One subsystem of Model Exported from COBRA Toolbox (hongzhonglu/yeast_GEM_multi_omics_analysis), a genome-scale metabolic model of Saccharomyces cerevisiae S288C: 8 reactions.

1. 1-phosphatidyl-1D-myo-inositol 3-phosphate (1-16:0, 2-16:1) transport, vacuolar membrane-Golgi membrane
   1-phosphatidyl-1D-myo-inositol 3-phosphate (1-16:0, 2-16:1) (s_3392) <-> 1-phosphatidyl-1D-myo-inositol 3-phosphate (1-16:0, 2-16:1) (s_3568)  (cytoplasm)

2. 1-phosphatidyl-1D-myo-inositol 3-phosphate (1-16:1, 2-16:1) transport, vacuolar membrane-Golgi membrane
   1-phosphatidyl-1D-myo-inositol 3-phosphate (1-16:1, 2-16:1) (s_3393) <-> 1-phosphatidyl-1D-myo-inositol 3-phosphate (1-16:1, 2-16:1) (s_3569)  (cytoplasm)

3. 1-phosphatidyl-1D-myo-inositol 3-phosphate (1-18:0, 2-16:1) transport, vacuolar membrane-Golgi membrane
   1-phosphatidyl-1D-myo-inositol 3-phosphate (1-18:0, 2-16:1) (s_3394) <-> 1-phosphatidyl-1D-myo-inositol 3-phosphate (1-18:0, 2-16:1) (s_3570)  (cytoplasm)

4. 1-phosphatidyl-1D-myo-inositol 3-phosphate (1-18:1, 2-16:1) transport, vacuolar membrane-Golgi membrane
   1-phosphatidyl-1D-myo-inositol 3-phosphate (1-18:1, 2-16:1) (s_3395) <-> 1-phosphatidyl-1D-myo-inositol 3-phosphate (1-18:1, 2-16:1) (s_3571)  (cytoplasm)

5. 1-phosphatidyl-1D-myo-inositol 3-phosphate (1-16:0, 2-18:1) transport, vacuolar membrane-Golgi membrane
   1-phosphatidyl-1D-myo-inositol 3-phosphate (1-16:0, 2-18:1) (s_3396) <-> 1-phosphatidyl-1D-myo-inositol 3-phosphate (1-16:0, 2-18:1) (s_3572)  (cytoplasm)

6. 1-phosphatidyl-1D-myo-inositol 3-phosphate (1-16:1, 2-18:1) transport, vacuolar membrane-Golgi membrane
   1-phosphatidyl-1D-myo-inositol 3-phosphate (1-16:1, 2-18:1) (s_3397) <-> 1-phosphatidyl-1D-myo-inositol 3-phosphate (1-16:1, 2-18:1) (s_3573)  (cytoplasm)

7. 1-phosphatidyl-1D-myo-inositol 3-phosphate (1-18:0, 2-18:1) transport, vacuolar membrane-Golgi membrane
   1-phosphatidyl-1D-myo-inositol 3-phosphate (1-18:0, 2-18:1) (s_3398) <-> 1-phosphatidyl-1D-myo-inositol 3-phosphate (1-18:0, 2-18:1) (s_3574)  (cytoplasm)

8. 1-phosphatidyl-1D-myo-inositol 3-phosphate (1-18:1, 2-18:1) transport, vacuolar membrane-Golgi membrane
   1-phosphatidyl-1D-myo-inositol 3-phosphate (1-18:1, 2-18:1) (s_3399) <-> 1-phosphatidyl-1D-myo-inositol 3-phosphate (1-18:1, 2-18:1) (s_3575)  (cytoplasm)

Subsystem: Transport [vm, gm]